1199191.3 (emmamglass/PATHGENN): D-Alanine metabolism
Organism: Legionella pneumophila subsp. pneumophila str. Thunder Bay
4 reactions and 8 genes.
The model file names no subsystems; reactions are grouped by the subsystem or pathway that their identifiers have in BiGG, VMH, KEGG or MetaCyc, so a group may be only a fragment of its pathway.
Identifiers like lpu:LPE509_02474 are KEGG genes, often of other species, which seem to stand in for this genome's matching genes.

reaction | equation | compartment | EC | gene rule | PMID
ALAR | L-Alanine <-> D-Alanine | cytosol | 5.1.1.1 | lpu:LPE509_02474 | -
D-Alanine:poly(ribitol phosphate) ligase (AMP-forming) | (Ribitol phosphate)n + ATP + D-Alanine <-> O-D-Alanyl-poly(ribitol phosphate) + PPi + AMP + H+ | cytosol | 6.1.1.13 | lpu:LPE509_00864 or lpc:LPC_1416 or lok:Loa_02087 or lpu:LPE509_01247 | -
ALAALAr | ATP + 2 D-Alanine -> ADP + Phosphate + H+ + Ala-Ala | cytosol | 6.3.2.4 | thq:T2812B_01870 or lpu:LPE509_00423 | -
D-Alanine Aminotransferase | 2-Oxoglutarate + D-Alanine <-> Pyruvate + D-Glutamate | cytosol | 2.6.1.21 | lpn:lpg1510 | -

Genes: lpu:LPE509_02474, lpu:LPE509_00864, lpc:LPC_1416, lok:Loa_02087, lpu:LPE509_01247, thq:T2812B_01870, lpu:LPE509_00423, lpn:lpg1510